Folate transport and metabolism - Leptolyngbya sp. 15MV
KEGG pathway lepv04981
Organism: Leptolyngbya sp. 15MV (Prokaryotes > Bacteria > Cyanobacteriota > Leptolyngbya)
Projected from a reference pathway through KEGG orthologs, so not all of it need apply to this organism.
Only part of this genome's gene assignments is listed here.
Class: Organismal Systems > Digestive system

Genes:
- J4558_04540: serine hydroxymethyltransferase [K00600; EC 2.1.2.1]
